iSBO_1134 (pascalaldo/bigg_models_data): Transport, Inner Membrane (part 2 of 2)
Organism: an organism or community that the file does not name
299 reactions and 184 genes.
The model file names no subsystems; reactions are grouped by the subsystem or pathway that their identifiers have in BiGG, VMH, KEGG or MetaCyc, so a group may be only a fragment of its pathway.

- D-Mannose 6-phosphate [periplasm] + 2 Phosphate [cytosol] => D-Mannose 6-phosphate [cytosol] + 2 Phosphate [periplasm]. Mannose-6-phosphate transport via phosphate antiport (periplasm), encoded by SBO_3703.
- 2(alpha-D-Mannosyl)-D-glycerate [periplasm] + Phosphoenolpyruvate [cytosol] => 2(alpha-D-Mannosyl-6-phosphate)-D-glycerate [cytosol] + Pyruvate [cytosol]. 2-O-alpha-mannosyl-D-glycerate transport via PEP:Pyr PTS (periplasm), encoded by SBO_0589 and SBO_2439 and SBO_2440.
- D-Mannose [periplasm] + Phosphoenolpyruvate [cytosol] => D-Mannose 6-phosphate [cytosol] + Pyruvate [cytosol]. D-mannose transport via PEP:Pyr PTS (periplasm), encoded by SBO_1229 and SBO_1230 and SBO_1231 and SBO_2439 and SBO_2440.
- Methanol [periplasm] <=> Methanol [cytosol]. Methanol reversible transport via diffusion (periplasm), spontaneous (no gene).
- ATP [cytosol] + H2O [cytosol] + D-Methionine [periplasm] => ADP [cytosol] + H+ [cytosol] + D-Methionine [cytosol] + Phosphate [cytosol]. D-methionine transport via ABC system (periplasm), encoded by SBO_0187 and SBO_0188 and SBO_0186.
- ATP [cytosol] + H2O [cytosol] + L-Methionine Sulfoxide [periplasm] => ADP [cytosol] + H+ [cytosol] + L-Methionine Sulfoxide [cytosol] + Phosphate [cytosol]. L-methionine S-oxide transport via ABC system (periplasm), no gene assigned.
- ATP [cytosol] + H2O [cytosol] + L-methionine-R-sulfoxide [periplasm] => ADP [cytosol] + H+ [cytosol] + L-methionine-R-sulfoxide [cytosol] + Phosphate [cytosol]. L-methionine R-oxide transport via ABC system (periplasm), no gene assigned.
- ATP [cytosol] + H2O [cytosol] + L-Methionine [periplasm] => ADP [cytosol] + H+ [cytosol] + L-Methionine [cytosol] + Phosphate [cytosol]. L-methionine transport via ABC system (periplasm), encoded by SBO_0187 and SBO_0188 and SBO_0186.
- D-Mannitol [periplasm] + Phosphoenolpyruvate [cytosol] => D-Mannitol 1-phosphate [cytosol] + Pyruvate [cytosol]. mannitol transport via PEP:Pyr PTS (periplasm), encoded by SBO_3597 and SBO_2439 and SBO_2440.
- H+ [periplasm] + Mn2+ [periplasm] => H+ [cytosol] + Mn2+ [cytosol]. manganese (Mn+2) transport in via proton symport (periplasm), encoded by SBO_2417.
- ATP [cytosol] + H2O [cytosol] + methanesulfonate [periplasm] => ADP [cytosol] + H+ [cytosol] + methanesulfonate [cytosol] + Phosphate [cytosol]. methanesulfonate transport via ABC system (periplasm), encoded by SBO_2227 and ssuB and ssuC.
- Nicotinate [periplasm] => Nicotinate [cytosol]. Nicotinic acid uptake (periplasm), no gene assigned.
- NMN [periplasm] => NMN [cytosol]. NMN permease (periplasm), encoded by SBO_0606.
- H2O [cytosol] + NMN [periplasm] => H+ [cytosol] + Nicotinamide [cytosol] + alpha-D-Ribose 5-phosphate [cytosol]. NMN transport via NMN glycohydrolase (periplasm) (EC 3.2.2.14), no gene assigned.
- 2 H+ [periplasm] + Orotate [periplasm] => 2 H+ [cytosol] + Orotate [cytosol]. Orotate transport via proton symport (2 H) (periplasm), encoded by SBO_3527.
- ATP [cytosol] + H2O [cytosol] + 1,2-didodecanoyl-sn-glycerol 3-phosphate [cytosol] => ADP [cytosol] + H+ [cytosol] + 1,2-didodecanoyl-sn-glycerol 3-phosphate [periplasm] + Phosphate [cytosol]. phosphatidate transport via ABC system (n-C12:0, periplasm), encoded by SBO_2202.
- ATP [cytosol] + H2O [cytosol] + 1,2-ditetradecanoyl-sn-glycerol 3-phosphate [cytosol] => ADP [cytosol] + H+ [cytosol] + 1,2-ditetradecanoyl-sn-glycerol 3-phosphate [periplasm] + Phosphate [cytosol]. phosphatidate transport via ABC system (n-C14:0, periplasm), encoded by SBO_2202.
- ATP [cytosol] + H2O [cytosol] + 1,2-ditetradec-7-enoyl-sn-glycerol 3-phosphate [cytosol] => ADP [cytosol] + H+ [cytosol] + 1,2-ditetradec-7-enoyl-sn-glycerol 3-phosphate [periplasm] + Phosphate [cytosol]. phosphatidate transport via ABC system (n-C14:1, periplasm), encoded by SBO_2202.
- ATP [cytosol] + H2O [cytosol] + 1,2-dihexadecanoyl-sn-glycerol 3-phosphate [cytosol] => ADP [cytosol] + H+ [cytosol] + 1,2-dihexadecanoyl-sn-glycerol 3-phosphate [periplasm] + Phosphate [cytosol]. phosphatidate transport via ABC system (n-C16:0, periplasm), encoded by SBO_2202.
- ATP [cytosol] + H2O [cytosol] + 1,2-dihexadec-9-enoyl-sn-glycerol 3-phosphate [cytosol] => ADP [cytosol] + H+ [cytosol] + 1,2-dihexadec-9-enoyl-sn-glycerol 3-phosphate [periplasm] + Phosphate [cytosol]. phosphatidate transport via ABC system (n-C16:1, periplasm), encoded by SBO_2202.
- ATP [cytosol] + H2O [cytosol] + 1,2-dioctadecanoyl-sn-glycerol 3-phosphate [cytosol] => ADP [cytosol] + H+ [cytosol] + 1,2-dioctadecanoyl-sn-glycerol 3-phosphate [periplasm] + Phosphate [cytosol]. phosphatidate transport via ABC system (n-C18:0, periplasm), encoded by SBO_2202.
- ATP [cytosol] + H2O [cytosol] + 1,2-dioctadec-11-enoyl-sn-glycerol 3-phosphate [cytosol] => ADP [cytosol] + H+ [cytosol] + 1,2-dioctadec-11-enoyl-sn-glycerol 3-phosphate [periplasm] + Phosphate [cytosol]. phosphatidate transport via ABC system (n-C18:1, periplasm), encoded by SBO_2202.
- H+ [periplasm] + Phenylacetaldehyde [periplasm] <=> H+ [cytosol] + Phenylacetaldehyde [cytosol]. phenylacetaldehyde reversible transport via proton symport (periplasm), no gene assigned.
- ATP [cytosol] + H2O [cytosol] + phosphatidylethanolamine (didodecanoyl, n-C12:0) [cytosol] => ADP [cytosol] + H+ [cytosol] + phosphatidylethanolamine (didodecanoyl, n-C12:0) [periplasm] + Phosphate [cytosol]. phosphatidylethanolamine transport via ABC system (n-C12:0, periplasm), encoded by SBO_2202.
- ATP [cytosol] + H2O [cytosol] + phosphatidylethanolamine (ditetradecanoyl, n-C14:0) [cytosol] => ADP [cytosol] + H+ [cytosol] + phosphatidylethanolamine (ditetradecanoyl, n-C14:0) [periplasm] + Phosphate [cytosol]. phosphatidylethanolamine transport via ABC system (n-C14:0, periplasm), encoded by SBO_2202.
- ATP [cytosol] + H2O [cytosol] + phosphatidylethanolamine (ditetradec-7-enoyl, n-C14:1) [cytosol] => ADP [cytosol] + H+ [cytosol] + phosphatidylethanolamine (ditetradec-7-enoyl, n-C14:1) [periplasm] + Phosphate [cytosol]. phosphatidylethanolamine transport via ABC system (n-C14:1, periplasm), encoded by SBO_2202.
- ATP [cytosol] + H2O [cytosol] + phosphatidylethanolamine (dihexadecanoyl, n-C16:0) [cytosol] => ADP [cytosol] + H+ [cytosol] + phosphatidylethanolamine (dihexadecanoyl, n-C16:0) [periplasm] + Phosphate [cytosol]. phosphatidylethanolamine transport via ABC system (n-C16:0, periplasm), encoded by SBO_2202.
- ATP [cytosol] + H2O [cytosol] + phosphatidylethanolamine (dihexadec-9enoyl, n-C16:1) [cytosol] => ADP [cytosol] + H+ [cytosol] + phosphatidylethanolamine (dihexadec-9enoyl, n-C16:1) [periplasm] + Phosphate [cytosol]. phosphatidylethanolamine transport via ABC system (n-C16:1, periplasm), encoded by SBO_2202.
- ATP [cytosol] + H2O [cytosol] + phosphatidylethanolamine (dioctadecanoyl, n-C18:0) [cytosol] => ADP [cytosol] + H+ [cytosol] + phosphatidylethanolamine (dioctadecanoyl, n-C18:0) [periplasm] + Phosphate [cytosol]. phosphatidylethanolamine transport via ABC system (n-C18:0, periplasm), encoded by SBO_2202.
- ATP [cytosol] + H2O [cytosol] + phosphatidylethanolamine (dioctadec-11-enoyl, n-C18:1) [cytosol] => ADP [cytosol] + H+ [cytosol] + phosphatidylethanolamine (dioctadec-11-enoyl, n-C18:1) [periplasm] + Phosphate [cytosol]. phosphatidylethanolamine transport via ABC system (n-C18:1, periplasm), encoded by SBO_2202.
- ATP [cytosol] + H2O [cytosol] + Phosphatidylglycerol (didodecanoyl, n-C12:0) [cytosol] => ADP [cytosol] + H+ [cytosol] + Phosphatidylglycerol (didodecanoyl, n-C12:0) [periplasm] + Phosphate [cytosol]. phosphatidylglycerol transport via ABC system (n-C12:0, periplasm), encoded by SBO_2202.
- ATP [cytosol] + H2O [cytosol] + Phosphatidylglycerol (ditetradecanoyl, n-C14:0) [cytosol] => ADP [cytosol] + H+ [cytosol] + Phosphatidylglycerol (ditetradecanoyl, n-C14:0) [periplasm] + Phosphate [cytosol]. phosphatidylglycerol transport via ABC system (n-C14:0, periplasm), encoded by SBO_2202.
- ATP [cytosol] + H2O [cytosol] + Phosphatidylglycerol (ditetradec-7-enoyl, n-C14:1) [cytosol] => ADP [cytosol] + H+ [cytosol] + Phosphatidylglycerol (ditetradec-7-enoyl, n-C14:1) [periplasm] + Phosphate [cytosol]. phosphatidylglycerol transport via ABC system (n-C14:1, periplasm), encoded by SBO_2202.
- ATP [cytosol] + H2O [cytosol] + Phosphatidylglycerol (dihexadecanoyl, n-C16:0) [cytosol] => ADP [cytosol] + H+ [cytosol] + Phosphatidylglycerol (dihexadecanoyl, n-C16:0) [periplasm] + Phosphate [cytosol]. phosphatidylglycerol transport via ABC system (n-C16:0, periplasm), encoded by SBO_2202.
- ATP [cytosol] + H2O [cytosol] + Phosphatidylglycerol (dihexadec-9-enoyl, n-C16:1) [cytosol] => ADP [cytosol] + H+ [cytosol] + Phosphatidylglycerol (dihexadec-9-enoyl, n-C16:1) [periplasm] + Phosphate [cytosol]. phosphatidylglycerol transport via ABC system (n-C16:1, periplasm), encoded by SBO_2202.
- ATP [cytosol] + H2O [cytosol] + Phosphatidylglycerol (dioctadecanoyl, n-C18:0) [cytosol] => ADP [cytosol] + H+ [cytosol] + Phosphatidylglycerol (dioctadecanoyl, n-C18:0) [periplasm] + Phosphate [cytosol]. phosphatidylglycerol transport via ABC system (n-C18:0, periplasm), encoded by SBO_2202.
- ATP [cytosol] + H2O [cytosol] + Phosphatidylglycerol (dioctadec-11-enoyl, n-C18:1) [cytosol] => ADP [cytosol] + H+ [cytosol] + Phosphatidylglycerol (dioctadec-11-enoyl, n-C18:1) [periplasm] + Phosphate [cytosol]. phosphatidylglycerol transport via ABC system (n-C18:1, periplasm), encoded by SBO_2202.
- ATP [cytosol] + H2O [cytosol] + Phosphatidylglycerophosphate (didodecanoyl, n-C12:0) [cytosol] => ADP [cytosol] + H+ [cytosol] + Phosphatidylglycerophosphate (didodecanoyl, n-C12:0) [periplasm] + Phosphate [cytosol]. phosphatidylglycerophosphate transport via ABC system (n-C12:0, periplasm), encoded by SBO_2202.
- ATP [cytosol] + H2O [cytosol] + Phosphatidylglycerophosphate (ditetradecanoyl, n-C14:0) [cytosol] => ADP [cytosol] + H+ [cytosol] + Phosphatidylglycerophosphate (ditetradecanoyl, n-C14:0) [periplasm] + Phosphate [cytosol]. phosphatidylglycerophosphate transport via ABC system (n-C14:0, periplasm), encoded by SBO_2202.
- ATP [cytosol] + H2O [cytosol] + Phosphatidylglycerophosphate (ditetradec-7-enoyl, n-C14:1) [cytosol] => ADP [cytosol] + H+ [cytosol] + Phosphatidylglycerophosphate (ditetradec-7-enoyl, n-C14:1) [periplasm] + Phosphate [cytosol]. phosphatidylglycerophosphate transport via ABC system (n-C14:1, periplasm), encoded by SBO_2202.
- ATP [cytosol] + H2O [cytosol] + Phosphatidylglycerophosphate (dihexadecanoyl, n-C16:0) [cytosol] => ADP [cytosol] + H+ [cytosol] + Phosphatidylglycerophosphate (dihexadecanoyl, n-C16:0) [periplasm] + Phosphate [cytosol]. phosphatidylglycerophosphate transport via ABC system (n-C16:0, periplasm), encoded by SBO_2202.
- ATP [cytosol] + H2O [cytosol] + Phosphatidylglycerophosphate (dihexadec-9-enoyl, n-C16:1) [cytosol] => ADP [cytosol] + H+ [cytosol] + Phosphatidylglycerophosphate (dihexadec-9-enoyl, n-C16:1) [periplasm] + Phosphate [cytosol]. phosphatidylglycerophosphate transport via ABC system (n-C16:1, periplasm), encoded by SBO_2202.
- ATP [cytosol] + H2O [cytosol] + Phosphatidylglycerophosphate (dioctadecanoyl, n-C18:0) [cytosol] => ADP [cytosol] + H+ [cytosol] + Phosphatidylglycerophosphate (dioctadecanoyl, n-C18:0) [periplasm] + Phosphate [cytosol]. phosphatidylglycerophosphate transport via ABC system (n-C18:0, periplasm), encoded by SBO_2202.
- ATP [cytosol] + H2O [cytosol] + Phosphatidylglycerophosphate (dioctadec-11-enoyl, n-C18:1) [cytosol] => ADP [cytosol] + H+ [cytosol] + Phosphatidylglycerophosphate (dioctadec-11-enoyl, n-C18:1) [periplasm] + Phosphate [cytosol]. phosphatidylglycerophosphate transport via ABC system (n-C18:1, periplasm), encoded by SBO_2202.
- ATP [cytosol] + H2O [cytosol] + Protoheme [cytosol] => ADP [cytosol] + H+ [cytosol] + Protoheme [periplasm] + Phosphate [cytosol]. protoheme transport via ABC system (periplasm) (EC 3.6.3.41), encoded by SBO_2106 and SBO_2107 and SBO_2108 and SBO_2109 and SBO_2110.
- H+ [periplasm] + L-Phenylalanine [periplasm] <=> H+ [cytosol] + L-Phenylalanine [cytosol]. L-phenylalanine reversible transport via proton symport (periplasm), encoded by SBO_1584 or SBO_0101 or SBO_0437.
- Sodium [periplasm] + (R)-Pantothenate [periplasm] => Sodium [cytosol] + (R)-Pantothenate [cytosol]. Pantothenate sodium symporter (periplasm), encoded by SBO_3252.
- Propanal [cytosol] <=> Propanal [periplasm]. propanal transport via channel (periplasm), no gene assigned.
- Sodium [periplasm] + Propionate (n-C3:0) [periplasm] => Sodium [cytosol] + Propionate (n-C3:0) [cytosol]. Na+/Propionate symporter (periplasm), encoded by SBO_2042.
- H+ [periplasm] + Phenylpropanoate [periplasm] <=> H+ [cytosol] + Phenylpropanoate [cytosol]. 3-phenylpropionate transport via proton symport, reversible (periplasm), encoded by SBO_2560.
- ATP [cytosol] + H2O [cytosol] + L-Proline [periplasm] => ADP [cytosol] + H+ [cytosol] + Phosphate [cytosol] + L-Proline [cytosol]. L-proline transport via ABC system (periplasm), encoded by SBO_2839 and SBO_2838 and SBO_2837.
- H+ [periplasm] + L-Proline [periplasm] <=> H+ [cytosol] + L-Proline [cytosol]. L-proline reversible transport via proton symport (periplasm), encoded by SBO_4138.
- Sodium [periplasm] + L-Proline [periplasm] => Sodium [cytosol] + L-Proline [cytosol]. Na+/Proline-L symporter (periplasm), encoded by SBO_2042.
- H+ [periplasm] + psicoselysine [periplasm] => H+ [cytosol] + psicoselysine [cytosol]. psicoselysine transport via proton symport (periplasm), encoded by SBO_3358.
- ATP [cytosol] + H2O [cytosol] + Putrescine [periplasm] => ADP [cytosol] + H+ [cytosol] + Phosphate [cytosol] + Putrescine [cytosol]. putrescine transport via ABC system (periplasm) (EC 3.6.3.31), encoded by (SBO_0788 and SBO_0789 and SBO_0790 and SBO_0791) or (SBO_1915 and SBO_1916 and SBO_1939 and SBO_1940).
- H+ [periplasm] + Putrescine [periplasm] => H+ [cytosol] + Putrescine [cytosol]. putrescine transport in via proton symport, encoded by SBO_1766.
- Pyridoxamine [periplasm] => Pyridoxamine [cytosol]. pyridoxamine import, no gene assigned.
- Pyridoxine [periplasm] => Pyridoxine [cytosol]. pyridoxine import, no gene assigned.
- Pyridoxal [periplasm] => Pyridoxal [cytosol]. pyridoxal import, no gene assigned.
- Quinate [periplasm] <=> Quinate [cytosol]. Quinate transport (periplasm), no gene assigned.
- H+ [periplasm] + L-Rhamnose [periplasm] => H+ [cytosol] + L-Rhamnose [cytosol]. L-rhamnose transport via proton symport (periplasm), encoded by SBO_3925.
- Phosphoenolpyruvate [cytosol] + D-Sorbitol [periplasm] => Pyruvate [cytosol] + D-Sorbitol 6-phosphate [cytosol]. D-sorbitol transport via PEP:Pyr PTS (periplasm), encoded by SBO_2439 and SBO_2440 and SBO_2816 and SBO_2814 and SBO_2815.
- H+ [periplasm] + L-Serine [periplasm] <=> H+ [cytosol] + L-Serine [cytosol]. L-serine reversible transport via proton symport (periplasm), encoded by SBO_2677 or SBO_2981.
- Sodium [periplasm] + L-Serine [periplasm] => Sodium [cytosol] + L-Serine [cytosol]. L-serine via sodium symport (periplasm), encoded by SBO_2950.
- Phosphoenolpyruvate [cytosol] + Sucrose [periplasm] => Pyruvate [cytosol] + Sucrose 6-phosphate [cytosol]. sucrose transport via PEP:Pyr  (periplasm), encoded by SBO_2441 and SBO_2454 and SBO_2439 and SBO_2440.
- ATP [cytosol] + H2O [cytosol] + sulfoacetate [periplasm] => ADP [cytosol] + H+ [cytosol] + Phosphate [cytosol] + sulfoacetate [cytosol]. sulfoacetate transport via ABC system (periplasm), encoded by SBO_2227 and ssuB and ssuC.
- 3 H+ [periplasm] + D-tartrate [periplasm] => 3 H+ [cytosol] + D-tartrate [cytosol]. D-tartrate transport via proton symport (3 H) (periplasm), encoded by SBO_4327.
- ATP [cytosol] + H2O [cytosol] + Taurine [periplasm] => ADP [cytosol] + H+ [cytosol] + Phosphate [cytosol] + Taurine [cytosol]. taurine transport via ABC system (periplasm) (EC 3.6.3.36), encoded by SBO_0259 and SBO_0260 and SBO_0261.
- protein disulfide isomerase II (oxidized) [periplasm] + fused thiol:disulfide interchange protein (reduced) [cytosol] => protein disulfide isomerase II (reduced) [periplasm] + fused thiol:disulfide interchange protein (oxidized) [cytosol]. thiol:disulfide reductase (DsbC), encoded by SBO_3099 and SBO_4319.
- H+ [periplasm] + Thymidine [periplasm] => H+ [cytosol] + Thymidine [cytosol]. thymidine transport in via proton symport (periplasm), encoded by SBO_2418 or SBO_3026.
- ATP [cytosol] + H2O [cytosol] + Thiamin [periplasm] => ADP [cytosol] + H+ [cytosol] + Phosphate [cytosol] + Thiamin [cytosol]. thiamine transport via ABC system (periplasm), encoded by SBO_0055 and SBO_0054 and SBO_0053.
- H+ [periplasm] + Thymine [cytosol] => H+ [cytosol] + Thymine [periplasm]. thymine transport out via proton antiport (periplasm), no gene assigned.
- Phosphoenolpyruvate [cytosol] + Trehalose [periplasm] => Pyruvate [cytosol] + alpha,alpha'-Trehalose 6-phosphate [cytosol]. trehalose transport via PEP:Pyr PTS (periplasm) (EC 2.7.1.69), encoded by SBO_2441 and SBO_2439 and SBO_2440 and SBO_4206.
- H+ [periplasm] + L-Tryptophan [periplasm] <=> H+ [cytosol] + L-Tryptophan [cytosol]. L-tryptophan reversible transport via proton symport (periplasm), encoded by SBO_3221 or SBO_3666 or SBO_1584 or SBO_0101.
- H+ [periplasm] + L-Tyrosine [periplasm] <=> H+ [cytosol] + L-Tyrosine [cytosol]. L-tyrosine reversible transport via proton symport (periplasm), encoded by SBO_1584 or SBO_1099 or SBO_0101 or SBO_0437.
- H+ [periplasm] + Uracil [periplasm] => H+ [cytosol] + Uracil [cytosol]. uracil transport in via proton symport (periplasm), encoded by SBO_2518.
- Urea [periplasm] <=> Urea [cytosol]. Urea transport via facilitate diffusion (periplasm), encoded by SBO_3944.
- H+ [periplasm] + Uridine [periplasm] => H+ [cytosol] + Uridine [cytosol]. uridine transport in via proton symport (periplasm), encoded by SBO_2418 or SBO_3026.
- ATP [cytosol] + H2O [cytosol] + L-Valine [periplasm] => ADP [cytosol] + H+ [cytosol] + Phosphate [cytosol] + L-Valine [cytosol]. L-valine transport via ABC system (periplasm), encoded by SBO_3449 and SBO_3450 and SBO_3452 and SBO_3457 and SBO_3451.
- H+ [periplasm] + L-Valine [periplasm] <=> H+ [cytosol] + L-Valine [cytosol]. L-valine reversible transport via proton symport (periplasm), encoded by SBO_0295 or (SBO_2834 and SBO_2835).
- H+ [periplasm] + Xanthine [periplasm] => H+ [cytosol] + Xanthine [cytosol]. xanthine transport in via proton symport (periplasm), encoded by SBO_3723.
- Xanthine [periplasm] <=> Xanthine [cytosol]. xanthine reversible transport (periplasm), no gene assigned.
- ATP [cytosol] + H2O [cytosol] + D-Xylose [periplasm] => ADP [cytosol] + H+ [cytosol] + Phosphate [cytosol] + D-Xylose [cytosol]. D-xylose transport via ABC system (periplasm), encoded by SBO_3574 and SBO_3575 and SBO_3576.
- H+ [periplasm] + Hexanoate (n-C6:0) [periplasm] <=> H+ [cytosol] + Hexanoate (n-C6:0) [cytosol]. hexanoate transport via proton symport, reversible (periplasm), no gene assigned.
- L-tartrate [periplasm] <=> L-tartrate [cytosol]. Tartrate facilitated transport periplasm, no gene assigned.
- Succinate [cytosol] + L-tartrate [periplasm] <=> Succinate [periplasm] + L-tartrate [cytosol]. Tartrate/succinate antiporter (periplasm), encoded by SBO_2921.
- 2 H+ [periplasm] + Succinate [periplasm] => 2 H+ [cytosol] + Succinate [cytosol]. succinate transport via proton symport (2 H) (periplasm), encoded by SBO_3527.
- Citrate [periplasm] + Succinate [cytosol] => Citrate [cytosol] + Succinate [periplasm]. Citrate transport via succinate antiport (periplasm), encoded by SBO_0477.
- Citrate [cytosol] + H+ [periplasm] => Citrate [periplasm] + H+ [cytosol]. citrate transport out via proton antiport (periplasm), no gene assigned.
- 3 H+ [periplasm] + Succinate [periplasm] => 3 H+ [cytosol] + Succinate [cytosol]. Succintate transport via proton symport (3 H) (periplasm), encoded by SBO_4327 or SBO_4318.
- L-Aspartate [periplasm] + Succinate [cytosol] => L-Aspartate [cytosol] + Succinate [periplasm]. succinate:aspartate antiporter (periplasm), encoded by SBO_4318 or SBO_4327 or SBO_0486. Closed in the default model.
- H+ [periplasm] + Succinate [cytosol] => H+ [cytosol] + Succinate [periplasm]. succinate transport out via proton antiport (periplasm), no gene assigned.
- Fumarate [periplasm] + Succinate [cytosol] => Fumarate [cytosol] + Succinate [periplasm]. succinate:fumarate antiporter (periplasm), encoded by SBO_4327 or SBO_0486 or SBO_4318. Closed in the default model.
- L-Malate [periplasm] + Succinate [cytosol] => L-Malate [cytosol] + Succinate [periplasm]. succinate:malate antiporter (periplasm), encoded by SBO_4318 or SBO_4327 or SBO_0486. Closed in the default model.
- H+ [periplasm] + L-Malate [cytosol] => H+ [cytosol] + L-Malate [periplasm]. L-malate transport out via proton antiport (periplasm), no gene assigned.
- 2 H+ [periplasm] + L-Malate [periplasm] => 2 H+ [cytosol] + L-Malate [cytosol]. Malate transport via proton symport (2 H) (periplasm), encoded by SBO_3527.
- 3 H+ [periplasm] + L-Malate [periplasm] => 3 H+ [cytosol] + L-Malate [cytosol]. Malate transport via proton symport (3 H) (periplasm), encoded by SBO_4327 or SBO_4318.
- Succinate [cytosol] + D-tartrate [periplasm] => Succinate [periplasm] + D-tartrate [cytosol]. succinate:D-tartrate antiporter (periplasm), encoded by SBO_4327. Closed in the default model.
- 4-Hydroxyphenylacetate [periplasm] + H+ [periplasm] => 4-Hydroxyphenylacetate [cytosol] + H+ [cytosol]. 4 hydroxyphenylacetate transport in via proton symport periplasm, encoded by SBO_4406.
- Aminoimidazole-riboside [periplasm] <=> Aminoimidazole-riboside [cytosol]. Aminoimidazole riboside facilitated transport periplasm, no gene assigned.
- ATP [cytosol] + L-Cystine [periplasm] + H2O [cytosol] => ADP [cytosol] + L-Cystine [cytosol] + H+ [cytosol] + Phosphate [cytosol]. L cystine uptake via ABC system periplasm (EC 3.6.3.21), no gene assigned.
- 4-Hydroxy-L-threonine [periplasm] + H+ [periplasm] <=> 4-Hydroxy-L-threonine [cytosol] + H+ [cytosol]. 4-hydroxy-L-threonine transport, encoded by SBO_2981.
- 1-deoxy-D-xylulose [periplasm] + H+ [periplasm] => 1-deoxy-D-xylulose [cytosol] + H+ [cytosol]. 1-deoxy-d-xyluose transport, no gene assigned.
- 2 H+ [periplasm] + Oxaloacetate [periplasm] => 2 H+ [cytosol] + Oxaloacetate [cytosol]. Oxaloacetate transport via proton symport 2 H  periplasm, encoded by SBO_3527.
- Butyrate (n-C4:0) [periplasm] + H+ [periplasm] <=> Butyrate (n-C4:0) [cytosol] + H+ [cytosol]. Butyrate transport via proton symport; reversible (periplasm), no gene assigned.
- 3-(3-hydroxy-phenyl)propionate [periplasm] + H+ [periplasm] <=> 3-(3-hydroxy-phenyl)propionate [cytosol] + H+ [cytosol]. 3-(3-hydroxyphenyl)propionate transport via proton symport; reversible (periplasm), no gene assigned.
- Cytosine [periplasm] + H+ [periplasm] => Cytosine [cytosol] + H+ [cytosol]. cytosine transport in via proton symport (periplasm), no gene assigned.
- D-Galactonate [periplasm] + H+ [periplasm] => D-Galactonate [cytosol] + H+ [cytosol]. D-galactonate transport via proton symport (periplasm), no gene assigned.
- 5-Dehydro-D-gluconate [periplasm] + H+ [periplasm] <=> 5-Dehydro-D-gluconate [cytosol] + H+ [cytosol]. 5-Dehydro-D-gluconate transport via proton symport; reversible (periplasm), no gene assigned.
- H+ [periplasm] + L-Xylulose [periplasm] => H+ [cytosol] + L-Xylulose [cytosol]. L-xylulose transport in via proton symport (periplasm), no gene assigned.
- D-Allose [periplasm] + ATP [cytosol] + H2O [cytosol] => ADP [cytosol] + D-Allose [cytosol] + H+ [cytosol] + Phosphate [cytosol]. D-allose transport via ABC system (periplasm), no gene assigned.
- H+ [periplasm] + S-Methyl-L-methionine [periplasm] => H+ [cytosol] + S-Methyl-L-methionine [cytosol]. S-methylmethionine permease (periplasm), no gene assigned.
- Cyanate [periplasm] + H+ [periplasm] => Cyanate [cytosol] + H+ [cytosol]. Cyanate transport via proton symport (periplasm), no gene assigned.
- H+ [periplasm] + Shikimate [periplasm] => H+ [cytosol] + Shikimate [cytosol]. shikimate transport in via proton symport (periplasm), no gene assigned.
- Acetoacetate [periplasm] + H+ [periplasm] <=> Acetoacetate [cytosol] + H+ [cytosol]. acetoacetate transport via proton symport  (periplasm), no gene assigned.
- H+ [periplasm] + Xanthosine [periplasm] <=> H+ [cytosol] + Xanthosine [cytosol]. Xanthosine transport via proton symport (periplasm), no gene assigned.
- H+ [periplasm] + L-Idonate [periplasm] <=> H+ [cytosol] + L-Idonate [cytosol]. L-idonate transport via proton symport; reversible (periplasm) (EC 3.6.3), no gene assigned.
- 3-hydroxycinnamic acid [periplasm] + H+ [periplasm] <=> 3-hydroxycinnamic acid [cytosol] + H+ [cytosol]. 3-hydroxycinnamic acid transport via proton symport; reversible (periplasm), no gene assigned.
- D-Arabinose [cytosol] + H+ [periplasm] => D-Arabinose [periplasm] + H+ [cytosol]. D-arabinose transport via proton antiport (periplasm), encoded by SBO_1646.
- Agmatine [cytosol] + L-Arginine [periplasm] <=> Agmatine [periplasm] + L-Arginine [cytosol]. Arginine/agmatine antiport (periplasm), encoded by SBO_4142.
- L-Arginine [periplasm] + Ornithine [cytosol] <=> L-Arginine [cytosol] + Ornithine [periplasm]. arginine/ornithine antiporter (periplasm), encoded by SBO_1531.
- L-Arginine [cytosol] + H+ [periplasm] => L-Arginine [periplasm] + H+ [cytosol]. L-arginine transport out via proton antiport (cytoplasm to periplasm), encoded by SBO_3070.
- L-Arginine [periplasm] + ATP [cytosol] + H2O [cytosol] => ADP [cytosol] + L-Arginine [cytosol] + H+ [cytosol] + Phosphate [cytosol]. L-arginine transport via ABC system (periplasm) (EC 3.6.3.21), encoded by (SBO_2347 and SBO_2344 and SBO_2343 and SBO_2345) or (SBO_0797 and SBO_0794 and SBO_0795 and SBO_0798 and SBO_0796).
- ATP [cytosol] + H2O [cytosol] + Ornithine [periplasm] => ADP [cytosol] + H+ [cytosol] + Ornithine [cytosol] + Phosphate [cytosol]. ornithine transport via ABC system (periplasm) (EC 3.6.3.21), encoded by SBO_2347 and SBO_2344 and SBO_2343 and SBO_2345.
- ATP [cytosol] + L-Cysteine [cytosol] + H2O [cytosol] => ADP [cytosol] + L-Cysteine [periplasm] + H+ [cytosol] + Phosphate [cytosol]. L-cysteine export via ABC system (cytoplasm to periplasm) (EC 3.6.3.21), encoded by SBO_0819 and SBO_0820.
- ATP [cytosol] + L-Cysteine [periplasm] + H2O [cytosol] => ADP [cytosol] + L-Cysteine [cytosol] + H+ [cytosol] + Phosphate [cytosol]. L-cysteine uptake via ABC system (periplasm) (EC 3.6.3.21), no gene assigned.
- L-Cysteine [cytosol] => L-Cysteine [periplasm]. L-cysteine export via facilitated transport, encoded by SBO_2610.
- Formate [periplasm] + H+ [periplasm] => Formate [cytosol] + H+ [cytosol]. formate transport via proton symport (uptake only, periplasm), encoded by SBO_2190.
- Formate [cytosol] => Formate [periplasm]. formate transport via diffusion (cytoplasm to periplasm), encoded by SBO_2190.
- ATP [cytosol] + Reduced glutathione [cytosol] + H2O [cytosol] => ADP [cytosol] + Reduced glutathione [periplasm] + H+ [cytosol] + Phosphate [cytosol]. glutathione export via ABC system (cytoplasm to periplasm), encoded by SBO_0819 and SBO_0820.
- ATP [cytosol] + Reduced glutathione [periplasm] + H2O [cytosol] => ADP [cytosol] + Reduced glutathione [cytosol] + H+ [cytosol] + Phosphate [cytosol]. Reduced glutathione via ABC system (periplasm), encoded by SBO_0719 and SBO_0720 and SBO_0721 and SBO_0722.
- H+ [periplasm] + Indole [periplasm] <=> H+ [cytosol] + Indole [cytosol]. Indole transport via proton symport, reversible (periplasm), encoded by SBO_3221.
- H+ [cytosol] + Indole [cytosol] => H+ [periplasm] + Indole [periplasm]. Indole transport via proton symport; irreversible (periplasm), encoded by SBO_0363.
- H+ [periplasm] + Lactose [cytosol] => H+ [cytosol] + Lactose [periplasm]. Lactose transport via proton aniport (periplasm), encoded by SBO_2154 or SBO_0057 or SBO_1646.
- H+ [periplasm] + Lactose [periplasm] <=> H+ [cytosol] + Lactose [cytosol]. Lactose transport via proton symport (periplasm), no gene assigned.
- ATP [cytosol] + H2O [cytosol] + L-Lysine [periplasm] => ADP [cytosol] + H+ [cytosol] + L-Lysine [cytosol] + Phosphate [cytosol]. L-lysine transport via ABC system (periplasm) (EC 3.6.3.21), encoded by SBO_2347 and SBO_2344 and SBO_2343 and SBO_2345.
- H+ [periplasm] + L-Lysine [cytosol] => H+ [cytosol] + L-Lysine [periplasm]. L-lysine transport out via proton antiport (cytoplasm to periplasm), encoded by SBO_3070.
- H+ [periplasm] + L-Lysine [periplasm] => H+ [cytosol] + L-Lysine [cytosol]. L-lysine transport in via proton symport (periplasm), encoded by SBO_2171.
- H+ [periplasm] + Melibiose [periplasm] => H+ [cytosol] + Melibiose [cytosol]. melibiose transport in via symport (periplasm), encoded by melB.
- H+ [periplasm] + Melibiose [cytosol] => H+ [cytosol] + Melibiose [periplasm]. melibiose transport in via antiport (periplasm), encoded by SBO_1646.
- ATP [cytosol] + H2O [cytosol] + Spermidine [periplasm] => ADP [cytosol] + H+ [cytosol] + Phosphate [cytosol] + Spermidine [cytosol]. spermidine transport via ABC system (periplasm) (EC 3.6.3.31), encoded by SBO_1915 and SBO_1916 and SBO_1939 and SBO_1940.
- H+ [periplasm] + Spermidine [cytosol] => H+ [cytosol] + Spermidine [periplasm]. spermidine transport out via proton antiport (periplasm), encoded by SBO_1537 and SBO_1536.
- ATP [cytosol] + H2O [cytosol] + L-Threonine [periplasm] => ADP [cytosol] + H+ [cytosol] + Phosphate [cytosol] + L-Threonine [cytosol]. L-threonine transport via ABC system (periplasm), encoded by SBO_3449 and SBO_3450 and SBO_3452 and SBO_3457 and SBO_3451.
- H+ [periplasm] + L-Threonine [cytosol] => H+ [cytosol] + L-Threonine [periplasm]. L-threonine efflux transport via proton antiport (periplasm), encoded by SBO_0704 or SBO_3835.
- H+ [periplasm] + L-Threonine [periplasm] <=> H+ [cytosol] + L-Threonine [cytosol]. L-threonine reversible transport via proton symport (periplasm), encoded by SBO_2981.
- Sodium [periplasm] + L-Threonine [periplasm] => Sodium [cytosol] + L-Threonine [cytosol]. L-threonine  via sodium symport (periplasm), encoded by SBO_2950.